Reactions with no subsystem in Dyadobacter psychrophilus (part 2 of 2)
Subsystem of 651661.0 (lanl/friendlyNets), a genome-scale metabolic model of Dyadobacter psychrophilus. It holds 281 reactions and 222 genes.

134. dihydroorotic acid (menaquinone-8), EC 1.3.3.1
   S-Dihydroorotate + Menaquinone 8 => Orotate + Menaquinol 8  (cytosol)
   Genes: SKB98317.1

135. UTP:pyruvate 2-O-phosphotransferase, EC 2.7.1.40
   UTP + Pyruvate => UDP + Phosphoenolpyruvate + H+  (cytosol)
   Genes: SKC18152.1

136. ATP:L-selenomethione S-adenosyltransferase, EC 2.5.1.6
   Selenomethionine + H2O + ATP => Se-Adenosylselenomethionine + Phosphate + PPi + H+  (cytosol)
   Genes: SKB98140.1

137. (S)-Malate:oxygen oxidoreductase, EC 1.1.3.3
   O2 + L-Malate => H2O2 + Oxaloacetate  (cytosol)
   Genes: SKB60724.1

138. NAD kinase (dTTP), EC 2.7.1.23
   TTP + NAD => dTDP + NADP + H+  (cytosol)
   Genes: SKC16928.1

139. palmitoyl-lipoteichoic acid synthesis (n=24), linked, N-acetylglucosamine substituted, EC 2.7.8.-
   Palmitoyllipoteichoic acid (n=24), linked, unsubstituted + 24 UDP-N-acetylglucosamine <=> Palmitoyllipoteichoic acid (n=24), linked, N-acetyl-D-glucosamine + 24 UDP  (cytosol)
   Genes: SKB73460.1

140. methionyl aminopeptidase
   gly-pro-L + H2O => L-Proline + Glycine  (cytosol)
   Genes: SKC01651.1 or SKB77979.1 or SKB73366.1 or SKB73366.1 or SKB76290.1 or SKB51667.1 or SKC13100.1

141. FACOAL150(anteiso), EC 6.2.1.3
   fa4 + ATP + CoA => fa4coa + PPi + AMP  (cytosol)
   Genes: SKB97725.1

142. N-Acetyl-D-glucosamine(anhydrous)N-Acetylmuramyl-tetrapeptide beta -1,4-N-acetylglucosaminidase
   N-Acetyl-D-glucosamine(anhydrous)N-Acetylmuramyl-tetrapeptide + H2O <=> N-Acetyl-D-glucosamine + 1,6-anhydrous-N-Acetylmuramyl-tetrapeptide  (cytosol)
   Genes: SKC13333.1 or SKB70484.1

143. anhydrous-N-Acetylmuramyl-tetrapeptide amidase
   H2O + 1,6-anhydrous-N-Acetylmuramyl-tetrapeptide <=> L-alanine-D-glutamate-meso-2,6-diaminoheptanedioate-D-alanine + 1,6-anhydrous-N-Acetylmuramate  (cytosol)
   Genes: SKC10877.1 or SKC10303.1

144. N-Acetyl-D-glucosamine(anhydrous)N-Acetylmuramyl-tetrapeptide amidase
   H2O + N-Acetyl-D-glucosamine(anhydrous)N-Acetylmuramyl-tetrapeptide <=> L-alanine-D-glutamate-meso-2,6-diaminoheptanedioate-D-alanine + N-Acetyl-D-glucosamine(anhydrous)N-Acetylmuramic acid  (cytosol)
   Genes: SKC10877.1 or SKC10303.1

145. N-Acetyl-D-glucosamine(anhydrous)N-Acetylmuramyl-tripeptide amidase
   N-Acetyl-D-glucosamine(anhydrous)N-Acetylmuramyl-tripeptide + H2O <=> L-alanine-D-glutamate-meso-2,6-diaminoheptanedioate + N-Acetyl-D-glucosamine(anhydrous)N-Acetylmuramic acid  (cytosol)
   Genes: SKC10877.1 or SKC10303.1

146. anhydrous-N-Acetylmuramyl-tripeptide amidase
   1,6-anhydrous-N-Acetylmuramyl-tripeptide + H2O <=> L-alanine-D-glutamate-meso-2,6-diaminoheptanedioate + 1,6-anhydrous-N-Acetylmuramate  (cytosol)
   Genes: SKC10877.1 or SKC10303.1

147. 1,6-anhydrous-N-Acetylmuramate kinase
   1,6-anhydrous-N-Acetylmuramate + H2O + ATP => MurNAc 6-phosphate + ADP  (cytosol)
   Genes: SKC10520.1

148. isopentadecanoyl-Diacylglycerol kinase, EC 2.7.1.107
   1,2-Diisopentadecanoyl-sn-glycerol + ATP <=> 1,2-diisopentadecanoyl-sn-glycerol 3-phosphate + ADP  (cytosol)
   Genes: SKB56174.1

149. isopentadecanoyl-phosphatidate cytidylyltransferase, EC 2.7.7.41
   CTP + 1,2-diisopentadecanoyl-sn-glycerol 3-phosphate => PPi + H+ + CDP-1,2-diisopentadecanoylglycerol  (cytosol)
   Genes: SKC00350.1

150. anteisopentadecanoyl-lipoteichoic acid synthesis (n=24), linked, N-acetylglucosamine substituted, EC 2.7.8.-
   Anteisopentadecanoyllipoteichoic acid (n=24), linked, unsubstituted + 24 UDP-N-acetylglucosamine <=> Anteisopentadecanoyllipoteichoic acid (n=24), linked, N-acetyl-D-glucosamine + 24 UDP  (cytosol)
   Genes: SKB73460.1

151. 8-methyl-trans-dec-2-enoyl-ACP:NAD+ oxidoreductase (A-specific), EC 1.3.1.0
   8-methyl-trans-dec-2-enoyl-ACP + NADH + H+ => 8-methyl-decanoyl-ACP + NAD  (cytosol)
   Genes: SKC10899.1

152. diacylglycerol kinase (n-C18:1), EC 2.7.1.107
   1,2-Diacyl-sn-glycerol dioctadec-11-enoyl + ATP <=> 1,2-dioctadec-11-enoyl-sn-glycerol 3-phosphate + ADP  (cytosol)
   Genes: SKB56174.1

153. CDP-diacylglycerol synthetase (n-C18:1), EC 2.7.7.41
   CTP + 1,2-dioctadec-11-enoyl-sn-glycerol 3-phosphate => CDP-1,2-dioctadec-11-enoylglycerol + PPi + H+  (cytosol)
   Genes: SKC00350.1

154. diacylglycerol kinase (n-C16:0), EC 2.7.1.107
   1,2-Diacyl-sn-glycerol dihexadecanoyl + ATP => 1,2-dihexadecanoyl-sn-glycerol 3-phosphate + ADP  (cytosol)
   Genes: SKB56174.1

155. CDP-diacylglycerol synthetase (n-C16:0), EC 2.7.7.41
   CTP + 1,2-dihexadecanoyl-sn-glycerol 3-phosphate => CDP-1,2-dihexadecanoylglycerol + PPi + H+  (cytosol)
   Genes: SKC00350.1

156. 14-methyl-trans-pentadec-2-enoyl-ACP:NAD+ oxidoreductase (A-specific), EC 1.3.1.0
   14-methyl-trans-pentadec-2-enoyl-ACP + NADH + H+ => 14-methyl-pentadecanoyl-ACP + NAD  (cytosol)
   Genes: SKC10899.1

157. 13-methyl-trans-tetra-dec-2-enoyl-ACP:NAD+ oxidoreductase (A-specific), EC 1.3.1.0
   13-methyl-trans-tetra-dec-2-enoyl-ACP + NADH + H+ => 13-methyl-tetra-decanoyl-ACP + NAD  (cytosol)
   Genes: SKC10899.1

158. 10-methyl-trans-undec-2-enoyl-ACP:NAD+ oxidoreductase (A-specific), EC 1.3.1.0
   10-methyl-trans-undec-2-enoyl-ACP + NADH + H+ => 10-methyl-undecanoyl-ACP + NAD  (cytosol)
   Genes: SKC10899.1

159. 6-methyl-trans-hept-2-enoyl-ACP:NAD+ oxidoreductase (A-specific), EC 1.3.1.0
   6-methyl-trans-hept-2-enoyl-ACP + NADH + H+ => 6-methyl-heptanoyl-ACP + NAD  (cytosol)
   Genes: SKC10899.1

160. 11-methyl-3-hydroxy-dodecanoyl-ACP hydro-lyase, EC 4.2.1.0
   11-methyl-3-hydroxy-dodecanoyl-ACP <=> 11-methyl-trans-dodec-2-enoyl-ACP + H2O  (cytosol)
   Genes: SKC00148.1

161. 11-methyl-trans-dodec-2-enoyl-ACP:NAD+ oxidoreductase (A-specific), EC 1.3.1.0
   NADH + H+ + 11-methyl-trans-dodec-2-enoyl-ACP => 11-methyl-dodecanoyl-ACP + NAD  (cytosol)
   Genes: SKC10899.1

162. guanylate kinase (GMP:dATP)
   H+ + dATP + GMP <=> GDP + dADP  (cytosol)
   Genes: SKC16572.1

163. RNA transcription
   => RNA transcription  (cytosol)
   Genes: (SKC09665.1 or SKC09658.1) and SKC17023.1 and SKB84331.1 and SKC13055.1 and (SKC09665.1 or SKC09658.1) and SKC19022.1 and SKC16855.1

164. 3-hydroxyacyl-[acyl-carrier-protein] dehydratase (n-C12:1), EC 4.2.1.61
   (R)-3-hydroxy-cis-dodec-5-enoyl-[acyl-carrier protein] <=> trans-3-cis-5-dodecenoyl-[acyl-carrier protein] + H2O  (cytosol)
   Genes: SKC00148.1

165. murein D,D-carboxypeptidase (murein5p4p) (periplasm), EC 3.4.16.4
   two linked disacharide pentapeptide and tetrapeptide murein units (uncrosslinked, middle of chain) + H2O <=> D-Alanine + two linked disacharide tetrapeptide murein units (uncrosslinked, middle of chain)  (cytosol)
   Genes: SKC19410.1 or SKB49421.1

166. UDP-N-acetylmuramoyl-L-alanyl-D-gamma-glutamyl-meso-2,6-diaminopimelate-D-alanine L,D-carboxypeptidase
   UDP-N-acetylmuramoyl-L-alanyl-D-gamma-glutamyl-meso-2,6-diaminopimelate-D-alanine + H2O <=> UDP-N-acetylmuramoyl-L-alanyl-D-gamma-glutamyl-meso-2-6-diaminopimelate + D-Alanine  (cytosol)
   Genes: SKB94458.1

167. murein D,D-carboxypeptidase (murein5px4p) (periplasm), EC 3.4.16.4
   two disacharide linked murein units, pentapeptide crosslinked tetrapeptide (A2pm->D-ala) (middle of chain) + H2O <=> D-Alanine + two disacharide linked murein units, tetrapeptide corsslinked tetrapeptide (A2pm->D-ala) (middle of chain)  (cytosol)
   Genes: SKC19410.1 or SKB49421.1

168. murein D,D-endopeptidase (murein4px4p) (periplasm)
   two disacharide linked murein units, tetrapeptide corsslinked tetrapeptide (A2pm->D-ala) (middle of chain) + H2O <=> two linked disacharide tetrapeptide murein units (uncrosslinked, middle of chain)  (cytosol)
   Genes: SKC19410.1 or SKB49421.1

169. Ferrocytochrome-c:oxygen oxidoreductase, EC 1.7.2.1, 1.9.3.1
   4 Cytochrome c2+ + O2 + 4 H+ => 4 Cytochrome c3+ + 2 H2O  (cytosol)
   Genes: SKC09841.1 or SKC09822.1 or SKC09817.1 or SKC09845.1

170. Ferrocytochrome-c:hydrogen-peroxide oxidoreductase, EC 1.11.1.5
   H2O2 + 2 H+ + 2 Cytochrome c2+ <=> 2 H2O + 2 Cytochrome c3+  (cytosol)
   Genes: SKC15810.1 or SKB42442.1 or SKB81342.1

171. 14-methyl-3-hydroxy-hexa-decanoyl-ACP hydro-lyase, EC 4.2.1.0
   14-methyl-3-hydroxy-hexa-decanoyl-ACP <=> 14-methyl-trans-hexa-dec-2-enoyl-ACP + H2O  (cytosol)
   Genes: SKC00148.1

172. 14-methyl-trans-hexa-dec-2-enoyl-ACP:NAD+ oxidoreductase (A-specific), EC 1.3.1.0
   NADH + H+ + 14-methyl-trans-hexa-dec-2-enoyl-ACP => 14-methyl-hexa-decanoyl-ACP + NAD  (cytosol)
   Genes: SKC10899.1

173. aldehyde dehydrogenase (aminoacetaldehyde, NAD)
   Aminoacetaldehyde + H2O + NAD => NADH + Glycine + 2 H+  (cytosol)
   Genes: SKB58633.1 or SKC18486.1

174. Acetyl-CoA:maltose O-acetyltransferase, EC 2.3.1.79
   Acetyl-CoA + Maltose => Acetyl-maltose + CoA  (cytosol)
   Genes: SKB68656.1

175. aminopeptidase, EC 3.4.13.18
   Ala-Leu + H2O => L-Leucine + L-Alanine  (cytosol)
   Genes: SKC01651.1 or SKB77979.1 or SKB73366.1 or SKB73366.1 or SKB76290.1 or SKB51667.1 or SKC13100.1

176. CTP:pyruvate 2-O-phosphotransferase, EC 2.7.1.40
   Pyruvate + CTP => Phosphoenolpyruvate + H+ + CDP  (cytosol)
   Genes: SKC18152.1

177. 15-methyl-3-hydroxy-hexa-decanoyl-ACP hydro-lyase, EC 4.2.1.0
   15-methyl-3-hydroxy-hexa-decanoyl-ACP <=> H2O + 15-methyl-trans-hexa-dec-2-enoyl-ACP  (cytosol)
   Genes: SKC00148.1

178. 15-methyl-trans-hexa-dec-2-enoyl-ACP:NAD+ oxidoreductase (A-specific), EC 1.3.1.0
   15-methyl-trans-hexa-dec-2-enoyl-ACP + NADH + H+ => 15-methyl-hexa-decanoyl-ACP + NAD  (cytosol)
   Genes: SKC10899.1

179. FACOAL170(anteiso), EC 6.2.1.3
   fa12 + ATP + CoA => fa12coa + PPi + AMP  (cytosol)
   Genes: SKB97725.1

180. Protein biosynthesis
   => Protein biosynthesis  (cytosol)
   Genes: SKC06593.1 or SKC09687.1 or SKC09671.1 or (SKB83377.1 and SKC15881.1 and SKC00726.1 and SKB75571.1 and SKC16959.1 and SKC09673.1 and SKC13221.1 and SKB56229.1 and SKC13123.1 and SKC13135.1 and SKC10032.1 and SKC17054.1 and SKC13166.1 and SKC05738.1 and SKC05762.1 and SKC13087.1 and SKC10039.1 and SKB59816.1 and SKC13197.1 and SKC15140.1 and SKC05747.1 and SKC13216.1 and SKC13242.1 and SKC12617.1 and SKC10050.1 and SKC13237.1 and SKC15480.1 and SKC17686.1 and SKB94035.1 and SKC13184.1 and SKC10448.1 and SKB75579.1 and SKC06619.1 and SKC13227.1 and SKC15661.1 and SKC13172.1 and SKB58773.1 and SKC13110.1 and SKB53537.1 and SKC13231.1 and SKB93603.1 and SKC10457.1 and SKB48966.1 and SKC13205.1 and SKB57118.1 and SKB73069.1 and SKC13189.1 and SKB93143.1 and SKC09679.1 and SKC13143.1 and SKC13985.1 and SKC13153.1 and SKB75562.1 and SKC13256.1 and SKB91591.1 and SKB84297.1 and SKC13129.1 and SKC13048.1 and SKC13064.1 and SKC13654.1 and SKC17613.1 and SKC10580.1 and SKC13262.1 and SKB57587.1 and SKC13078.1 and SKC13210.1 and SKC16535.1 and SKC13193.1 and SKB56219.1 and SKC13177.1) or SKB52282.1

181. polyphosphate kinase, EC 2.7.4.1
   ATP + Phosphate <=> ADP + PPi  (cytosol)
   Genes: SKB92829.1 or SKB73306.1 or SKB54948.1

182. dTDP-6-deoxy-L-mannose:NADP+ 4-oxidoreductase, EC 1.1.1.133
   GDP-L-rhamnose + NADP <=> GDP-4-oxo-L-rhamnose + NADPH + H+  (cytosol)
   Genes: SKC18870.1 or SKB98008.1

183. aldehyde dehydrogenase (glyoxylate, NAD)
   Glyoxalate + H2O + NAD <=> Oxalate + NADH + 2 H+  (cytosol)
   Genes: SKB58633.1 or SKC18486.1

184. isohexadecanoyl-Diacylglycerol kinase, EC 2.7.1.107
   1,2-Diisohexadecanoyl-sn-glycerol + ATP => ADP + 1,2-diisohexadecanoyl-sn-glycerol 3-phosphate  (cytosol)
   Genes: SKB56174.1

185. isohexadecanoyl-phosphatidate cytidylyltransferase, EC 2.7.7.41
   1,2-diisohexadecanoyl-sn-glycerol 3-phosphate + CTP => PPi + H+ + CDP-1,2-diisohexadecanoylglycerol  (cytosol)
   Genes: SKC00350.1

186. Lysophospholipase L2 (2-acylglycerophosphoglycerol, n-C14:1), EC 3.1.1.5
   2-Acyl-sn-glycero-3-phosphoglycerol tetradec-7-enoyl + H2O => H+ + Glycerophosphoglycerol + tetradecenoate  (cytosol)
   Genes: SKB97573.1 or SKB76567.1

187. diacylglycerol kinase (n-C18:0), EC 2.7.1.107
   1,2-Diacyl-sn-glycerol dioctadecanoyl + ATP => ADP + 1,2-dioctadecanoyl-sn-glycerol 3-phosphate  (cytosol)
   Genes: SKB56174.1

188. CDP-diacylglycerol synthetase (n-C18:0), EC 2.7.7.41
   1,2-dioctadecanoyl-sn-glycerol 3-phosphate + CTP => CDP-1,2-dioctadecanoylglycerol + PPi + H+  (cytosol)
   Genes: SKC00350.1

189. Malate dehydrogenase (menaquinone 8 as acceptor), EC 1.1.99.16
   L-Malate + Menaquinone 8 => Oxaloacetate + Menaquinol 8  (cytosol)
   Genes: SKB60724.1

190. NADH:hydrogen-peroxide oxidoreductase, EC 1.11.1.1
   NADH + H2O2 + H+ => 2 H2O + NAD  (cytosol)
   Genes: SKB60924.1

191. 1-Deoxy-D-xylulose kinase, EC 2.7.1.-
   1-Deoxy-D-xylulose + ATP => ADP + H+ + 1-deoxy-D-xylulose5-phosphate  (cytosol)
   Genes: SKC15377.1

192. 1-octadec-7-enoyl-sn-glycerol 3-phosphate O-acyltransferase (n-C18:1), EC 2.3.1.51
   Octadecenoyl-ACP + H+ + 1-octadec-11-enoyl-sn-glycerol 3-phosphate => ACP + 1,2-dioctadec-11-enoyl-sn-glycerol 3-phosphate  (cytosol)
   Genes: SKB48753.1

193. isoheptadecanoyl-Diacylglycerol kinase, EC 2.7.1.107
   1,2-Diisoheptadecanoyl-sn-glycerol + ATP <=> 1,2-diisoheptadecanoyl-sn-glycerol 3-phosphate + ADP  (cytosol)
   Genes: SKB56174.1

194. isoheptadecanoyl-phosphatidate cytidylyltransferase, EC 2.7.7.41
   CTP + 1,2-diisoheptadecanoyl-sn-glycerol 3-phosphate => PPi + H+ + CDP-1,2-diisoheptadecanoylglycerol  (cytosol)
   Genes: SKC00350.1

195. 3-hydroxyacyl-[acyl-carrier-protein] dehydratase (n-C18:0), EC 4.2.1.61
   R-3-Hydroxyoctadecanoyl-acyl-carrierprotein- <=> trans-octadec-2-enoyl-[acyl-carrier protein] + H2O  (cytosol)
   Genes: SKC00148.1

196. enoyl-[acyl-carrier-protein] reductase (NADH) (n-C18:0), EC 1.3.1.9
   NADH + H+ + trans-octadec-2-enoyl-[acyl-carrier protein] <=> Octadecanoyl-ACP + NAD  (cytosol)
   Genes: SKC10899.1

197. teichuronic acid (n=45), unlinked, GalNAc-GlcA repeated
   45 UDP-N-acetyl-D-galactosamine + 45 UDPglucuronate <=> teichuronic acid (GlcA + GalNac, 45 repeating unit) + 45 UDP + 45 UMP  (cytosol)
   Genes: (SKC18972.1 or SKC18435.1) and SKB72491.1

198. 10-methyl-3-hydroxy-dodecanoyl-ACP hydro-lyase, EC 4.2.1.0
   10-methyl-3-hydroxy-dodecanoyl-ACP <=> 10-methyl-trans-dodec-2-enoyl-ACP + H2O  (cytosol)
   Genes: SKC00148.1

199. 10-methyl-trans-dodec-2-enoyl-ACP:NAD+ oxidoreductase (A-specific), EC 1.3.1.0
   NADH + H+ + 10-methyl-trans-dodec-2-enoyl-ACP => 10-methyl-dodecanoyl-ACP + NAD  (cytosol)
   Genes: SKC10899.1

200. 3-Oxooctodecanoyl-ACP:malonyl-[acyl-carrier-protein] C-acyltransferase (decarboxylating), EC 2.3.1.0
   hexadecanoyl-acp + Malonyl-acyl-carrierprotein- => CO2 + ACP + 3-Oxooctodecanoyl-ACP  (cytosol)
   Genes: SKB75730.1 or SKB91765.1 or SKB75868.1 or SKC01616.1 or SKB75823.1 or SKC17021.1

201. 3-Hydroxyoctodecanoyl-ACP:NADP+ oxidoreductase, EC 1.1.1.0
   3-Oxooctodecanoyl-ACP + NADPH + H+ <=> 3-Hydroxyoctodecanoyl-ACP + NADP  (cytosol)
   Genes: SKB93205.1

202. trans-Octodec-2-enoyl-ACP hydro-lyase, EC 4.2.1.0
   3-Hydroxyoctodecanoyl-ACP <=> trans-Octodec-2-enoyl-ACP + H2O  (cytosol)
   Genes: SKC00148.1

203. isopentadecanoyl-lipoteichoic acid synthesis (n=24), linked, N-acetylglucosamine substituted, EC 2.7.8.-
   Isopentadecanoyllipoteichoic acid (n=24), linked, unsubstituted + 24 UDP-N-acetylglucosamine <=> Isopentadecanoyllipoteichoic acid (n=24), linked, N-acetyl-D-glucosamine + 24 UDP  (cytosol)
   Genes: SKB73460.1

204. nitric oxide, NAD(P)H2:oxygen oxidoreductase, EC 1.14.12.17
   2 NO + NADH + 2 O2 => 2 Nitrate + NAD + H+  (cytosol)
   Genes: SKC09199.1

205. anteisopentadecanoyl-Diacylglycerol kinase, EC 2.7.1.107
   1,2-Dianteisopentadecanoyl-sn-glycerol + ATP <=> ADP + 1,2-dianteisopentadecanoyl-sn-glycerol 3-phosphate  (cytosol)
   Genes: SKB56174.1

206. anteisopentadecanoyl-phosphatidate cytidylyltransferase, EC 2.7.7.41
   1,2-dianteisopentadecanoyl-sn-glycerol 3-phosphate + CTP => PPi + H+ + CDP-1,2-dianteisopentadecanoylglycerol  (cytosol)
   Genes: SKC00350.1

207. Lysophospholipase L2 (2-acylglycerophosphoethanolamine, n-C14:1), EC 3.1.1.5
   2-Acyl-sn-glycero-3-phosphoethanolamine tetradec-7-enoyl + H2O => H+ + Glycerophosphoethanolamine + tetradecenoate  (cytosol)
   Genes: SKB97573.1 or SKB76567.1

208. ATP:5-dehydro-2-deoxy-D-gluconate 6-phosphotransferase
   ATP + DKH => ADP + H+ + DKHP  (cytosol)
   Genes: SKB48520.1

209. FACOAL140(ISO), EC 6.2.1.3
   fa1 + ATP + CoA => fa1coa + PPi + AMP  (cytosol)
   Genes: SKB97725.1

210. nitric oxide, NADPH2:oxygen oxidoreductase, EC 1.14.12.17
   NADPH + 2 O2 + 2 NO => NADP + H+ + 2 Nitrate  (cytosol)
   Genes: SKC09199.1

211. 9-methyl-trans-dec-2-enoyl-ACP:NAD+ oxidoreductase (A-specific), EC 1.3.1.0
   9-methyl-trans-dec-2-enoyl-ACP + NADH + H+ => 9-methyl-decanoyl-ACP + NAD  (cytosol)
   Genes: SKC10899.1

212. 4-methyl-trans-pent-2-enoyl-ACP:NAD+ oxidoreductase (A-specific), EC 1.3.1.0
   4-methyl-trans-pent-2-enoyl-ACP + NADH + H+ => 4-methyl-pentanoyl-ACP + NAD  (cytosol)
   Genes: SKC10899.1

213. 12-methyl-trans-tridec-2-enoyl-ACP:NAD+ oxidoreductase (A-specific), EC 1.3.1.0
   12-methyl-trans-tridec-2-enoyl-ACP + NADH + H+ => 12-methyl-tridecanoyl-ACP + NAD  (cytosol)
   Genes: SKC10899.1

214. Glycerone phosphate phosphohydrolase (alkaline optimum), EC 3.1.3.1, 3.1.3.2
   H2O + Glycerone-phosphate => Glycerone + Phosphate  (cytosol)
   Genes: SKB78077.1 or SKC00229.1 or SKC20730.1 or SKC00221.1 or SKB57028.1

215. 4a-hydroxytetrahydrobiopterin hydro-lyase, EC 4.2.1.96
   4a-Hydroxytetrahydrobiopterin <=> H2O + Dihydrobiopterin  (cytosol)
   Genes: SKB54788.1

216. FACOAL170(ISO), EC 6.2.1.3
   fa11 + ATP + CoA => fa11coa + PPi + AMP  (cytosol)
   Genes: SKB97725.1

217. Lysophospholipase L1 (2-acylglycerophosphoethanolamine, n-C18:0) (periplasm), EC 3.1.1.5
   H2O + H+ + L-2-Lysophosphatidylethanolamine => Glycerophosphoethanolamine + ocdca  (cytosol)
   Genes: SKB97573.1 or SKB76567.1

218. 4-methyl-3-hydroxy-hexanoyl-ACP hydro-lyase, EC 4.2.1.0
   4-methyl-3-hydroxy-hexanoyl-ACP <=> 4-methyl-trans-hex-2-enoyl-ACP + H2O  (cytosol)
   Genes: SKC00148.1

219. 4-methyl-trans-hex-2-enoyl-ACP:NAD+ oxidoreductase (A-specific), EC 1.3.1.0
   NADH + H+ + 4-methyl-trans-hex-2-enoyl-ACP => 4-methyl-hexanoyl-ACP + NAD  (cytosol)
   Genes: SKC10899.1

220. stearoyl-lipoteichoic acid synthesis (n=24), linked, N-acetylglucosamine substituted, EC 2.7.8.-
   Stearoyllipoteichoic acid (n=24), linked, unsubstituted + 24 UDP-N-acetylglucosamine <=> Stearoyllipoteichoic acid (n=24), linked, N-acetyl-D-glucosamine + 24 UDP  (cytosol)
   Genes: SKB73460.1

221. FACOAL150(ISO), EC 6.2.1.3
   fa3 + ATP + CoA => fa3coa + PPi + AMP  (cytosol)
   Genes: SKB97725.1

222. Dihydrolipoamide:NAD+ oxidoreductase, EC 1.8.1.4
   NAD + Dihydrolipoamide <=> NADH + H+ + Lipoamide  (cytosol)
   Genes: SKC15937.1 or SKC15937.1

223. isohexadecanoyl-lipoteichoic acid synthesis (n=24), linked, N-acetylglucosamine substituted, EC 2.7.8.-
   Isohexadecanoyllipoteichoic acid (n=24), linked, unsubstituted + 24 UDP-N-acetylglucosamine <=> Isohexadecanoyllipoteichoic acid (n=24), linked, N-acetyl-D-glucosamine + 24 UDP  (cytosol)
   Genes: SKB73460.1

224. Lysophospholipase L2 (2-acylglycerophosphotidate, n-C14:1), EC 3.1.1.5
   2-tetradec-7-enoyl-sn-glycerol 3-phosphate + H2O => 2 H+ + Glycerol-3-phosphate + tetradecenoate  (cytosol)
   Genes: SKB97573.1 or SKB76567.1

225. murein D,D-endopeptidase (murein4px4px4p) (periplasm)
   three disacharide linked murein units (tetrapeptide crosslinked tetrapeptide (A2pm->D-ala) & tetrapeptide corsslinked tetrapeptide (A2pm->D-ala)) (middle of chain) + H2O <=> three disacharide linked murein units (tetrapeptide crosslinked tetrapeptide (A2pm->D-ala), one uncrosslinked tetrapaptide) (middle of chain)  (cytosol)
   Genes: SKC19410.1 or SKB49421.1

226. diacylglycerol kinase (n-C12:0), EC 2.7.1.107
   1,2-Diacyl-sn-glycerol didodecanoyl + ATP => ADP + 1,2-didodecanoyl-sn-glycerol 3-phosphate  (cytosol)
   Genes: SKB56174.1

227. CDP-diacylglycerol synthetase (n-C12:0), EC 2.7.7.41
   1,2-didodecanoyl-sn-glycerol 3-phosphate + CTP => CDP-1,2-didodecanoylglycerol + PPi + H+  (cytosol)
   Genes: SKC00350.1

228. 8-methyl-trans-non-2-enoyl-ACP:NAD+ oxidoreductase (A-specific), EC 1.3.1.0
   8-methyl-trans-non-2-enoyl-ACP + NADH + H+ => 8-methyl-nonanoyl-ACP + NAD  (cytosol)
   Genes: SKC10899.1

229. Nitrogen:(NAD) oxidoreductase (N2O-forming), EC 1.7.99.6
   N2 + H2O + NAD => Nitrous oxide + NADH + H+  (cytosol)
   Genes: SKB42954.1

230. 3-hydroxyacyl-[acyl-carrier-protein] dehydratase (n-C14:1), EC 4.2.1.61
   (R)-3-hydroxy-cis-myristol-7-eoyl-[acyl-carrier protein] <=> trans-3-cis-7-myristoleoyl-[acyl-carrier protein] + H2O  (cytosol)
   Genes: SKC00148.1

231. Acetamide amidohydrolase, EC 3.5.1.4
   Acetamide + H2O => NH3 + Acetate  (cytosol)
   Genes: SKB93504.1

232. myristoyl-lipoteichoic acid synthesis (n=24), linked, N-acetylglucosamine substituted, EC 2.7.8.-
   Myristoyllipoteichoic acid (n=24), linked, unsubstituted + 24 UDP-N-acetylglucosamine <=> Myristoyllipoteichoic acid (n=24), linked, N-acetyl-D-glucosamine + 24 UDP  (cytosol)
   Genes: SKB73460.1

233. protein-dithiol:NADP+ oxidoreductase, EC 1.8.1.8
   Protein dithiol + NADP <=> Protein disulfide + NADPH + H+  (cytosol)
   Genes: SKC15048.1

234. 4-amino-2-methyl-5-phosphomethylpyrimidine synthetase
   H2O + NAD + AIR <=> NADH + 2 Formate + 4 H+ + 4-Amino-5-phosphomethyl-2-methylpyrimidine  (cytosol)
   Genes: SKB44710.1

235. isotetradecanoyl-Diacylglycerol kinase, EC 2.7.1.107
   1,2-Diisotetradecanoyl-sn-glycerol + ATP <=> ADP + 1,2-diisotetradecanoyl-sn-glycerol 3-phosphate  (cytosol)
   Genes: SKB56174.1

236. isotetradecanoyl-phosphatidate cytidylyltransferase, EC 2.7.7.41
   1,2-diisotetradecanoyl-sn-glycerol 3-phosphate + CTP => PPi + H+ + CDP-1,2-diisotetradecanoylglycerol  (cytosol)
   Genes: SKC00350.1

237. isotetradecanoyl-lipoteichoic acid synthesis (n=24), linked, N-acetylglucosamine substituted, EC 2.7.8.-
   Isotetradecanoyllipoteichoic acid (n=24), linked, unsubstituted + 24 UDP-N-acetylglucosamine <=> Isotetradecanoyllipoteichoic acid (n=24), linked, N-acetyl-D-glucosamine + 24 UDP  (cytosol)
   Genes: SKB73460.1

238. polyphosphate kinase, EC 2.7.4.1
   ATP + PPi + H+ <=> ADP + Triphosphate  (cytosol)
   Genes: SKB92829.1 or SKB73306.1 or SKB54948.1

239. adenylate kinase (Inorganic triphosphate)
   AMP + Triphosphate <=> ADP + PPi  (cytosol)
   Genes: SKC15499.1

240. rxn42230_c0, EC 2.5.1.17
   Reduced-Flavoproteins + 2 Cbi(II) + 2 ATP <=> Oxidized-Flavoproteins + 3 H+ + 2 Triphosphate + 2 Adenosyl cobinamide  (cytosol)
   Genes: SKC04267.1 or SKC17745.1 or SKC04267.1

241. Nucleoside triphosphate pyrophosphorylase (dttp), EC 3.6.1.-
   H2O + TTP => PPi + 2 H+ + dTMP  (cytosol)
   Genes: SKC12681.1

242. diacylglycerol kinase (n-C14:0), EC 2.7.1.107
   1,2-Diacyl-sn-glycerol ditetradecanoyl + ATP => ADP + 1,2-ditetradecanoyl-sn-glycerol 3-phosphate  (cytosol)
   Genes: SKB56174.1

243. (S)-2-Aceto-2-hydroxybutanoate pyruvate-lyase (carboxylating), EC 2.2.1.6
   2-Oxobutyrate + 2-Hydroxyethyl-ThPP <=> TPP + 2-Aceto-2-hydroxybutanoate  (cytosol)
   Genes: SKC11092.1 and SKC11097.1

244. 4-(phosphonooxy)threonine:NAD oxidoreductase, EC 1.1.1.262
   NAD + 4-(Phosphonooxy)-threonine => NADH + CO2 + 3-Amino-2-oxopropyl phosphate  (cytosol)
   Genes: SKC06575.1 or SKB77393.1

245. diacylglycerol kinase (n-C16:1), EC 2.7.1.107
   1,2-Diacyl-sn-glycerol dihexadec-9-enoyl + ATP => ADP + 1,2-dihexadec-9-enoyl-sn-glycerol 3-phosphate  (cytosol)
   Genes: SKB56174.1

246. CDP-diacylglycerol synthetase (n-C16:1), EC 2.7.7.41
   1,2-dihexadec-9-enoyl-sn-glycerol 3-phosphate + CTP => PPi + H+ + CDP-1,2-dihexadec-9-enoylglycerol  (cytosol)
   Genes: SKC00350.1

247. rxn04132
   5-Hydroxyisourate + H2O => CO2 + H+ + (R)-Allantoin  (cytosol)

248. rxn04133
   H2O + 5-Hydroxyisourate => Allantoin + CO2 + H+  (cytosol)

249. RXN-13329
   NH3 + Glyoxalate => H2O + Iminoglycine  (cytosol)

250. rxn12008, EC 2.5.1.-
   all-trans-Heptaprenyl diphosphate + Isopentenyldiphosphate => PPi + H+ + Farnesylfarnesylgeraniol  (cytosol)

251. LPS heptose kinase I (LPS core synthesis)
   ATP + heptosyl-heptosyl-kdo2-lipidA => phospho-heptosyl-heptosyl-kdo2-lipidA + ADP + 4 H+  (cytosol)

252. heptosyltransferase III (LPS core synthesis)
   ADP-L-glycero-D-manno-heptose + phospho-heptosyl-heptosyl-kdo2-lipidA => ADP + heptosyl-phospho-heptosyl-heptosyl-kdo2-lipidA  (cytosol)

253. LPS heptose kinase II (LPS core synthesis)
   heptosyl-phospho-heptosyl-heptosyl-kdo2-lipidA + ATP => phospho-heptosyl-phospho-heptosyl-heptosyl-kdo2-lipidA + ADP + H+  (cytosol)

254. 3-deoxy-D-manno-octulosonic acid transferase III (LPS core biosynthesis)
   CMP-KDO + phospho-heptosyl-phospho-heptosyl-heptosyl-kdo2-lipidA => CMP + H+ + kdo-phospho-heptosyl-phospho-heptosyl-heptosyl-kdo2-lipidA  (cytosol)

255. rhamnosyltransferase I (LPS core biosynthesis)
   kdo-phospho-heptosyl-phospho-heptosyl-heptosyl-kdo2-lipidA + 4 H+ + dTDP-rhamnose => inner core oligosaccharide lipid A + dTDP  (cytosol)

256. glucosyltransferase I (LPS core synthesis)
   UDP-glucose + inner core oligosaccharide lipid A => UDP + 4 H+ + glucosyl-inner core oligosaccharide lipid A  (cytosol)

257. galactosyltransferase I (LPS core synthesis)
   glucosyl-inner core oligosaccharide lipid A + UDP-glucose => galactosyl-glucosyl-inner core oligosaccharide lipid A + UDP  (cytosol)

258. glucosyltransferase II (LPS core synthesis)
   UDP-glucose + galactosyl-glucosyl-inner core oligosaccharide lipid A => UDP + glucosyl-galactosyl-glucosyl-inner core oligosaccharide lipid A  (cytosol)

259. glucosyltransferase III (LPS core synthesis)
   glucosyl-galactosyl-glucosyl-inner core oligosaccharide lipid A + UDP-glucose => UDP + glucosyl-glucosyl-galactosyl-glucosyl-inner core oligosaccharide lipid A  (cytosol)

260. heptosyltransferase IV (LPS core synthesis)
   glucosyl-glucosyl-galactosyl-glucosyl-inner core oligosaccharide lipid A + ADP-L-glycero-D-manno-heptose => ADP + core oligosaccharide lipid A  (cytosol)

261. Biotin synthase
   Dethiobiotin + H2O + ATP + 2 NAD + H2S => 2 NADH + PPi + AMP + 3 H+ + BIOT  (cytosol)

262. Adenosine 3',5'-bisphosphate 3'-phosphohydrolase, EC 3.1.3.7
   H2O + Adenosine 3-5-bisphosphate => Phosphate + AMP  (cytosol)

263. 2-Acetolactate pyruvate-lyase (carboxylating), EC 2.2.1.6
   Pyruvate + 2-Hydroxyethyl-ThPP => TPP + ALCTT  (cytosol)

264. riboflavin synthase alpha chain
   5-Amino-6--5-phosphoribitylaminouracil + 4--1-D-Ribitylamino-5-aminouracil => Phosphate + 2 6-7-Dimethyl-8--1-D-ribityllumazine  (cytosol)

265. pyruvate carboxylase
   H2O + ATP + CO2 + Pyruvate => ADP + Phosphate + Oxaloacetate + 2 H+  (cytosol)

266. 3-oxoacyl-[acyl-carrier-protein] reductase
   NADPH + H+ + 3-oxooctanoyl-acp => 3-hydroxyoctanoyl-acp + NADP  (cytosol)

267. 3-hydroxyacyl-[acyl-carrier-protein] dehydrase
   3-hydroxyoctanoyl-acp => H2O + (2E)-Octenoyl-[acp]  (cytosol)

268. 3-oxoacyl-[acyl-carrier-protein] reductase
   NADPH + H+ + 3-Oxohexanoyl-[acp] => 3-hydroxyhexanoyl-acp + NADP  (cytosol)

269. 3-hydroxyacyl-[acyl-carrier-protein] dehydrase
   3-hydroxyhexanoyl-acp => H2O + (2E)-Hexenoyl-[acp]  (cytosol)

270. 3-oxoacyl-[acyl-carrier-protein] reductase
   NADPH + H+ + 3-oxotetradecanoyl-acp => 3-hydroxytetradecanoyl-acp + NADP  (cytosol)

271. 3-hydroxyacyl-[acyl-carrier-protein] dehydrase
   3-hydroxytetradecanoyl-acp => H2O + (2E)-Tetradecenoyl-[acp]  (cytosol)

272. 3-oxoacyl-[acyl-carrier-protein] reductase
   NADPH + H+ + 3-oxododecanoyl-acp => NADP + 3-hydroxydodecanoyl-acp  (cytosol)

273. 3-hydroxyacyl-[acyl-carrier-protein] dehydrase
   3-hydroxydodecanoyl-acp => H2O + (2E)-Dodecenoyl-[acp]  (cytosol)

274. 3-oxoacyl-[acyl-carrier-protein] reductase
   NADPH + H+ + 3-oxodecanoyl-acp => NADP + 3-hydroxydecanoyl-acp  (cytosol)

275. 3-hydroxyacyl-[acyl-carrier-protein] dehydrase
   3-hydroxydecanoyl-acp => H2O + (2E)-Decenoyl-[acp]  (cytosol)

276. RXN-7678
   Chlorophyll b + NADP => 7(1)-Hydroxychlorophyll a + NADPH + O2  (cytosol)

277. rxn47493_c0
   NH3 + phosphoribulosylformimino-AICAR-phosphate => H2O + H+ + D-erythro-imidazol-glycerol-phosphate + AICAR  (cytosol)

278. biotin-carboxyl-carrier-protein:carbon-dioxide ligase (ADP-forming), EC 6.3.4.14
   H2CO3 + Holo-[carboxylase] + ATP => Carboxybiotin-carboxyl-carrier protein + ADP + Phosphate + H+  (cytosol)
   Genes: SKC15155.1 and SKC15160.1

279. Acetyl-CoA:carbon-dioxide ligase (ADP-forming), EC 6.4.1.2
   Acetyl-CoA + Carboxybiotin-carboxyl-carrier protein => Malonyl-CoA + Holo-[carboxylase]  (cytosol)
   Genes: (SKC00542.1 or SKB49443.1) and (SKC00542.1 or SKC09925.1)

280. quinone reductase, EC 1.6.5.2, 1.6.5.3
   2-Demethylmenaquinone 8 + NADH + H+ => NAD + 2-Demethylmenaquinol 8  (cytosol)
   Genes: SKB73753.1 or SKB92857.1 or SKB44988.1

281. fumarate reductase, EC 1.3.99.1
   Fumarate + 2-Demethylmenaquinol 8 => Succinate + 2-Demethylmenaquinone 8  (cytosol)